One subsystem of Path2Models BMID000000142124, a genome-scale metabolic model of Chlamydia psittaci CP3: 14 reactions and 9 genes.
The model assigns no subsystems; reactions are grouped by the KEGG pathway of their KEGG reaction, so a group may be only a fragment of its pathway. Arrows are two-way because the pipeline did not curate directions.

- H(+) + pyruvate + D-glyceraldehyde 3-phosphate ⇌ CO(2) + 1-deoxy-D-xylulose 5-phosphate(2-) in the intracellular. 1-Deoxy-D-xylulose-5-phosphate pyruvate-lyase (carboxylating) (EC 2.2.1.7), encoded by B711_0359.
- H(+) + NADPH + 1-deoxy-D-xylulose 5-phosphate(2-) ⇌ 2-C-methyl-D-erythritol 4-phosphate(2-) + NADP(+) in the intracellular. 1-Deoxy-D-xylulose-5-phosphate isomeroreductase (EC 1.1.1.267), encoded by B711_0514.
- H(+) + diphosphate(3-) + 4-CDP-2-C-methyl-D-erythritol(2-) ⇌ H(+) + 2-C-methyl-D-erythritol 4-phosphate(2-) + CTP(3-) in the intracellular. CTP: 2-C-Methyl-D-erythritol 4-phosphate cytidylyltransferase (EC 2.7.7.60), encoded by B711_0191.
- Dimethylallyl diphosphate + H2O + NADP(+) ⇌ H(+) + NADPH + 1-hydroxy-2-methyl-2-(E)-butenyl 4-diphosphate in the intracellular. dimethyallyl diphosphate:NADP+ oxidoreductase (EC 1.17.1.2), encoded by B711_0854.
- H(+) + 2-C-methyl-D-erythritol 2,4-cyclic diphosphate(2-) + 2 reduced ferredoxin ⇌ 2 oxidized ferredoxin + H2O + 1-hydroxy-2-methyl-2-(E)-butenyl 4-diphosphate in the intracellular. (E)-4-hydroxy-3-methylbut-2-en-1-yl-diphosphate:oxidized ferredoxin oxidoreductase (hydrating) (EC 1.17.7.1), encoded by B711_0488.
- Dimethylallyl diphosphate + H2O + NAD(+) ⇌ H(+) + NADH(2-) + 1-hydroxy-2-methyl-2-(E)-butenyl 4-diphosphate in the intracellular. R08210 (EC 1.17.1.2), encoded by B711_0854.
- H2O + NADP(+) + Isopentenyl diphosphate ⇌ H(+) + NADPH + 1-hydroxy-2-methyl-2-(E)-butenyl 4-diphosphate in the intracellular. isopentenyl-diphosphate:NAD(P)+ oxidoreductase (EC 1.17.1.2), encoded by B711_0854.
- H2O + NAD(+) + Isopentenyl diphosphate ⇌ H(+) + NADH(2-) + 1-hydroxy-2-methyl-2-(E)-butenyl 4-diphosphate in the intracellular. isopentenyl-diphosphate:NAD+ oxidoreductase (EC 1.17.1.2), encoded by B711_0854.
- H(+) + 4-CDP-2-C-methyl-D-erythritol 2-phosphate + ADP ⇌ 4-CDP-2-C-methyl-D-erythritol(2-) + ATP in the intracellular. ATP:4-(Cytidine 5'-diphospho)-2-C-methyl-D-erythritol 2-phosphotransferase (EC 2.7.1.148), encoded by B711_0932.
- 4-CDP-2-C-methyl-D-erythritol 2-phosphate ⇌ 2-C-methyl-D-erythritol 2,4-cyclic diphosphate(2-) + CMP in the intracellular. 2-Phospho-4-(cytidine 5'-diphospho)-2-C-methyl-D-erythritol CMP-lyase (cyclizing) (EC 4.6.1.12), encoded by B711_0228.
- Dimethylallyl diphosphate + Isopentenyl diphosphate ⇌ Geranyl diphosphate + diphosphate(3-) in the intracellular. GPPSYN-RXN (EC 2.5.1.1, 2.5.1.10, 2.5.1.29), encoded by B711_1154.
- Geranyl diphosphate + Isopentenyl diphosphate ⇌ diphosphate(3-) + Farnesyl diphosphate in the intracellular. Geranyl-diphosphate:isopentenyl-diphosphate geranyltrans-transferase (EC 2.5.1.1, 2.5.1.10, 2.5.1.29), encoded by B711_1154.
- Farnesyl diphosphate + 8 Isopentenyl diphosphate ⇌ 8 diphosphate(3-) + Undecaprenyl diphosphate in the intracellular. (2E,6E)-farnesyl-diphosphate:isopentenyl-diphosphate cistransferase (adding 8 isopentenyl units) (EC 2.5.1.31), encoded by B711_0205.
- Farnesyl diphosphate + Isopentenyl diphosphate ⇌ diphosphate(3-) + Geranylgeranyl diphosphate in the intracellular. trans,trans-Farnesyl-diphosphate:isopentenyl-diphosphate farnesyltranstransferase (EC 2.5.1.29), encoded by B711_1154.

Genes: B711_0359, B711_0514, B711_0191, B711_0932, B711_0228, B711_0488, B711_0854, B711_1154, B711_0205

Subsystem: Terpenoid backbone biosynthesis